Alanine and aspartate metabolism in Streptococcus agalactiae GB00891
Subsystem of AGORA2 Streptococcus agalactiae GB00891, a genome-scale metabolic model of Streptococcus agalactiae GB00891, version 2.01. It holds 8 reactions and 8 genes.

- L-alanine <-> D-alanine in the cytosol. Alanine Racemase (EC 5.1.1.1), encoded by 1154938.3.860.peg.
- 2 D-alanine + ATP -> ADP + D-Alanyl-D-alanine + proton + hydrogenphosphate in the cytosol. D-alanine--D-alanine ligase (EC 6.3.2.4), no gene assigned.
- N-acetyl-L-aspartate(2-) + Water -> Acetate + L-aspartate in the cytosol. N-Acetyl-L-Aspartate Amidohydrolase (EC 3.5.1.15), encoded by SAG0347_RS116325.
- L-aspartate + ATP + L-citrulline <-> AMP + N(omega)-(L-Arginino)succinate + proton + Diphosphate in the cytosol. argininosuccinate synthase, reversible (EC 6.3.4.5), encoded by 1154938.3.1508_23.peg.
- N(omega)-(L-Arginino)succinate <-> L-arginine + Fumarate in the cytosol. Argininosuccinate Lyase (EC 4.3.2.1), encoded by 1154938.3.1079_25.peg or 1154938.3.1509_26.peg.
- L-aspartate + ATP + Ammonium -> AMP + L-asparagine + proton + Diphosphate in the cytosol. asparagine synthetase (EC 6.3.1.1), encoded by 1154938.3.513.peg.
- L-asparagine + Water -> L-aspartate + Ammonium in the cytosol. L-Asparagine Amidohydrolase / Cyanoamino Acid Metabolism / Nitrogen Metabolism Ec:3.5.1.1 Ec:3.5.1.38, encoded by 1154938.3.865_15.peg.
- 2-Oxoglutarate + L-aspartate <-> L-glutamate + Oxaloacetate in the cytosol. Aspartate Transaminase (EC 2.6.1.1), encoded by 1154938.3.65.peg.

Genes: 1154938.3.860.peg, 1154938.3.1079_25.peg, 1154938.3.1509_26.peg, 1154938.3.1508_23.peg, 1154938.3.513.peg, 1154938.3.65.peg, SAG0347_RS116325, 1154938.3.865_15.peg